One subsystem of EMBL GEMs Prevotella intermedia ATCC 25611 DSM 20706, a genome-scale metabolic model of Prevotella intermedia ATCC 25611 DSM 20706: 8 reactions and 5 genes.
The model file names no subsystems; reactions are grouped by the subsystem or pathway that their identifiers have in BiGG, VMH, KEGG or MetaCyc, so a group may be only a fragment of its pathway.

1. Glucose 6 phosphate isomerase, EC 5.3.1.9
   D-Glucose 6-phosphate <-> Beta D glucose 6 phosphate  (cytosol)
   Genes: BWX39_RS07705

2. Ribose-5-phosphate isomerase, EC 5.3.1.6
   Alpha-D-Ribose 5-phosphate <-> D-Ribulose 5-phosphate  (cytosol)
   Genes: BWX39_RS06645

3. Ribulose 5-phosphate 3-epimerase, EC 5.1.3.1
   D-Ribulose 5-phosphate <-> D-Xylulose 5-phosphate  (cytosol)
   Genes: rpe

4. Transketolase, EC 2.2.1.1
   Alpha-D-Ribose 5-phosphate + D-Xylulose 5-phosphate <-> Glyceraldehyde 3-phosphate + Sedoheptulose 7-phosphate  (cytosol)
   Genes: BWX39_RS06640

5. Transketolase, EC 2.2.1.1
   D-Erythrose 4-phosphate + D-Xylulose 5-phosphate <-> D-Fructose 6-phosphate + Glyceraldehyde 3-phosphate  (cytosol)
   Genes: BWX39_RS06640

6. Phosphofructokinase (s7p), EC 2.7.1.11
   ATP + Sedoheptulose 7-phosphate -> ADP + H+ + Sedoheptulose 1,7-bisphosphate  (cytosol)
   Genes: pfkA

7. Sedoheptulose 1,7-bisphosphate D-glyceraldehyde-3-phosphate-lyase, EC 4.1.2.13
   Sedoheptulose 1,7-bisphosphate <-> Dihydroxyacetone phosphate + D-Erythrose 4-phosphate  (cytosol)

8. Sedoheptulose-bisphosphatase, EC 3.1.3.37
   H2O + Sedoheptulose 1,7-bisphosphate -> Phosphate + Sedoheptulose 7-phosphate  (cytosol)

Genes: BWX39_RS07705, pfkA, rpe, BWX39_RS06645, BWX39_RS06640

Subsystem: Pentose phosphate pathway